Organism: Rattus norvegicus
Category: Metabolic

Summary:
A triglyceride (TG, triacylglycerol, TAG, or triacylglyceride) is an ester derived from glycerol and three fatty acids. Triglycerides are the main constituents of body fat in humans and other animals, as well as vegetable fat. They are also present in the blood to enable the bidirectional transference of adipose fat and blood glucose from the liver, and are a major component of human skin oils (Wikipedia). De novo biosynthesis of triglycerides is also known as the phosphatidic acid pathway, and it is mainly associated with the liver and adipose tissue. All membrane-localized enzymes are coloured dark green in the image. First, dihydroxyacetone phosphate (or glycerone phosphate) from glycolysis is used by the cytosolic enzyme glycerol-3-phosphate dehydrogenase [NAD(+)] to synthesize sn-glycerol 3-phosphate. Second, the mitochondrial outer membrane enzyme glycerol-3-phosphate acyltransferase esterifies an acyl-group to the sn-1 position of sn-glycerol 3-phosphate to form 1-acyl-sn-glycerol 3-phosphate (lysophosphatidic acid or LPA). The next three steps are localized to the endoplasmic reticulum membrane. The enzyme 1-acyl-sn-glycerol-3-phosphate acyltransferase converts LPA into phosphatidic acid (1,2-diacyl-sn-glycerol 3-phosphate) by esterifying an acyl-group to the sn-2 position of the glycerol backbone. Next, magnesium-dependent phosphatidate phosphatase catalyzes the conversion of phosphatidic acid into diacylglycerol. Last, the enzyme diacylglycerol O-acyltransferase synthesizes triacylglycerol from diacylglycerol and a fatty acyl-CoA.

Reactions:
1. NADH + Dihydroxyacetone phosphate + Hydrogen Ion => NAD + Glycerol 3-phosphate; enzyme: Glycerol-3-phosphate dehydrogenase [NAD(+)], cytoplasmic (Gpd1l)
2. Decanoyl-CoA + Glycerol 3-phosphate => Coenzyme A + LPA(10:0/0:0); enzyme: Glycerol-3-phosphate acyltransferase 2, mitochondrial (Gpat2)
3. Transport: LPA(10:0/0:0) [Mitochondrial Outer Membrane] => LPA(10:0/0:0) [Endoplasmic Reticulum Membrane]
4. Heptadecanoyl-CoA + LPA(10:0/0:0) => Coenzyme A + PA(10:0/17:0); enzyme: 1-acylglycerol-3-phosphate O-acyltransferase 1
5. PA(10:0/17:0) + Water => DG(10:0/17:0/0:0) + Phosphate; enzyme: Lipin 2
6. DG(10:0/17:0/0:0) + Tridecanoyl-CoA => Coenzyme A + TG(10:0/17:0/13:0); enzyme: Diacylglycerol O-acyltransferase (Dgat1)

Linked pathways:
Glycolysis via Dihydroxyacetone phosphate

Proteins:
Glycerol-3-phosphate dehydrogenase [NAD(+)] (Gpd1l, D3ZAP9); Glycerol-3-phosphate acyltransferase 2, mitochondrial (Gpat2, D3ZI76); 1-acylglycerol-3-phosphate O-acyltransferase 1; Lipin 2; Diacylglycerol O-acyltransferase 1 (Dgat1, Q9ERM3)

Metabolites:
Coenzyme A; DG(10:0/17:0/0:0); Decanoyl-CoA; Dihydroxyacetone phosphate; Glycerol 3-phosphate; Heptadecanoyl-CoA; Hydrogen Ion; LPA(10:0/0:0); NAD; NADH; PA(10:0/17:0); Phosphate; TG(10:0/17:0/13:0); Tridecanoyl-CoA; Water

Pathway: De Novo Triacylglycerol Biosynthesis TG(10:0/17:0/13:0) (SMP0104759, PW105800)